One subsystem of AGORA2 Bacillus cereus BAG6X1 2, a genome-scale metabolic model of Bacillus cereus BAG6X1 2, version 2.01: 17 reactions and 35 genes.

1. Phosphoacetylglucosamine Mutase, EC 5.4.2.3
   N-acetyl-D-glucosamine 6-phosphate(2-) <-> N-Acetyl-D-glucosamine 1-phosphate  (cytosol)
   Genes: IEQ_RS17450 or WP_002122236.1
   MetaNetX MNXR95250

2. UDP-N-Acetylglucosamine Diphosphorylase, EC 2.7.7.23
   N-Acetyl-D-glucosamine 1-phosphate + H+ + UTP -> Diphosphate + UDP-N-acetyl-alpha-D-glucosamine(2-)  (cytosol)
   Genes: 1053195.3.5249_5_4.peg
   MetaNetX MNXR105033

3. UDP-N-acetylglucosamine 2-epimerase, EC 5.1.3.14
   UDP-N-acetyl-alpha-D-glucosamine(2-) <-> UDP-N-acetyl-D-mannosamine  (cytosol)
   Genes: IEQ_RS23095 or WP_002123986.1
   MetaNetX MNXR55976

4. beta-1,4-N-acetylmannosaminyltransferase, EC 2.4.1.187
   UDP-N-acetyl-D-mannosamine + Undecaprenyl diphospho N-acetyl-glucosamine <-> N-Acetyl-beta-D-mannosaminyl-1,4-N-acetyl-D- glucosaminyldiphosphoundecaprenol + H+ + UDP  (cytosol)
   Genes: IEQ_RS22010
   MetaNetX MNXR71097

5. UDP-N-acetyl-D-mannosamine oxidoreductase, EC 1.1.1.336
   H2O + 2 NAD+ + UDP-N-acetyl-D-mannosamine -> 3 H+ + 2 NADH + UDP-N-acetyl-D-mannosaminouronate  (cytosol)
   Genes: WP_002115931.1
   MetaNetX MNXR55975

6. UDP-N-acetyl-D-glucosamine 2-epimerase (Hydrolysis), EC 3.2.1.183, 5.1.3.14, 5.1.3.7
   H2O + UDP-N-acetyl-alpha-D-glucosamine(2-) <-> N-acetyl-D-mannosamine + H+ + UDP  (cytosol)
   Genes: WP_002123986.1 or IEQ_RS23095
   KEGG R00414; MetaNetX MNXR105025

7. N-acetylneuraminate synthase, EC 2.5.1.56, 4.1.3.19
   N-acetyl-D-mannosamine + H2O + Phosphoenolpyruvate -> N-acetylneuraminate + phosphate  (cytosol)
   Genes: WP_000163111.1
   MetaNetX MNXR26433

8. N-Acetyl-D-Mannosamine Kinase, EC 2.7.1.60
   N-acetyl-D-mannosamine + ATP -> N-acetyl-D-mannosamine 6-phosphate(2-) + ADP + H+  (cytosol)
   Genes: IEQ_RS01710
   Rhea 25256; KEGG R02705; MetaNetX MNXR95805

9. N-Acetylneuraminate 9-Phosphate Pyruvate-Lyase (Pyruvate-Phosphorylating), EC 2.5.1.57
   N-acetyl-D-mannosamine 6-phosphate(2-) + H2O + Phosphoenolpyruvate -> N-Acetylneuraminate 9-phosphate + phosphate  (cytosol)
   Genes: WP_000163111.1
   MetaNetX MNXR95288

10. UDP-N-Acetylglucosamine 4-Epimerase, EC 5.1.3.7
   UDP-N-acetyl-alpha-D-glucosamine(2-) <-> UDP-N-acetyl-D-galactosamine(2-)  (cytosol)
   Genes: WP_002123853.1 or (IEQ_RS21840 or IEQ_RS22740 or IEQ_RS22780 or WP_002116110.1 or WP_002121670.1 or IEQ_RS04920 or WP_002117004.1 or IEQ_RS21865 or WP_002123602.1 or IEQ_RS15820)
   MetaNetX MNXR55978

11. UDP-N-acetylglucosamine 1-carboxyvinyltransferase (EC 2.5.1.7)
   Phosphoenolpyruvate + UDP-N-acetyl-alpha-D-glucosamine(2-) <-> phosphate + UDP-N-acetyl-3-O-(1-carboxyvinyl)-D-glucosamine  (cytosol)
   Genes: WP_002123823.1 or IEQ_RS22650 or IEQ_RS22395 or WP_002123763.1
   MetaNetX MNXR55980

12. N-Acetylglucosamine-6-Phosphate Deacetylase, EC 3.5.1.25
   N-acetyl-D-glucosamine 6-phosphate(2-) + H2O -> Acetate + D-Glucosamine 6-phosphate  (cytosol)
   Genes: WP_002116765.1 or WP_002122181.1 or IEQ_RS04330 or IEQ_RS04355 or IEQ_RS17290
   Rhea 22939; KEGG R02059; MetaNetX MNXR95528

13. Glucosamine-6-Phosphate Deaminase, EC 3.5.99.6
   D-Glucosamine 6-phosphate + H2O -> D-Fructose 6-phosphate + Ammonium  (cytosol)
   Genes: WP_002122180.1 or IEQ_RS17285
   Rhea 12175; KEGG R00765; MetaNetX MNXR99905

14. Glutamine-Fructose-6-Phosphate Transaminase, EC 2.6.1.16
   D-Fructose 6-phosphate + L-glutamine -> D-Glucosamine 6-phosphate + L-glutamate  (cytosol)
   Genes: 1053195.3.81.peg
   MetaNetX MNXR100107

15. Hexosaminidase, EC 3.2.1.52
   N,N-diacetylchitobiose + H2O <-> 2 N-acetyl-D-glucosamine  (cytosol)
   Genes: IEQ_RS24745
   MetaNetX MNXR5635

16. CDPglucose 4,6-hydro-lyase, EC 4.2.1.45
   CDPglucose -> CDP-4-dehydro-6-deoxy-D-glucose + H2O  (cytosol)
   Genes: WP_000416940.1 or IEQ_RS15340
   MetaNetX MNXR15051

17. UDPglucosamine 4-epimerase
   UDP-glucosamine <-> UDP-galactosamine  (cytosol)
   Genes: IEQ_RS15820 or WP_002123602.1 or IEQ_RS21865 or WP_002117004.1 or IEQ_RS04920 or WP_002121670.1 or WP_002116110.1 or IEQ_RS22780 or IEQ_RS22740 or IEQ_RS21840

Genes: IEQ_RS17450, WP_002122236.1, WP_000163111.1, WP_002116765.1, WP_002122181.1, IEQ_RS04330, IEQ_RS04355, IEQ_RS17290, IEQ_RS24745, IEQ_RS01710, WP_000416940.1, IEQ_RS15340, IEQ_RS15820, WP_002123602.1, IEQ_RS21865, WP_002117004.1, IEQ_RS04920, WP_002121670.1, WP_002116110.1, IEQ_RS22780, IEQ_RS22740, IEQ_RS21840, WP_002122180.1, IEQ_RS17285, 1053195.3.81.peg, IEQ_RS22010, WP_002115931.1, IEQ_RS23095, WP_002123986.1, WP_002123853.1, WP_002123823.1, IEQ_RS22650, IEQ_RS22395, WP_002123763.1, 1053195.3.5249_5_4.peg

Subsystem: Aminosugar metabolism